One subsystem of AGORA2 Escherichia coli DEC9B, a genome-scale metabolic model of Escherichia coli DEC9B, version 2.01: 23 reactions and 29 genes.

1. Carbamoyl-Phosphate Synthase (Glutamine-Hydrolysing), EC 6.3.5.5
   2 ATP + L-glutamine + H2O + Bicarbonate -> 2 ADP + Carbamoyl phosphate + L-glutamate + 2 H+ + phosphate  (cytosol)
   Genes: BD08_RS00180 and BD08_RS00175

2. aspartate carbamoyltransferase, EC 2.1.3.2
   L-aspartate + Carbamoyl phosphate -> N-Carbamoyl-L-aspartate + H+ + phosphate  (cytosol)
   Genes: BD08_RS01070 or BD08_RS01075

3. Dihydroorotase, EC 3.5.2.3
   (S)-dihydroorotate + H2O <-> N-Carbamoyl-L-aspartate + H+  (cytosol)
   Genes: WP_000126556.1 or BD08_RS18680

4. CTP Synthase (Glutamine), EC 6.3.4.2
   ATP + L-glutamine + H2O + UTP -> ADP + CTP + L-glutamate + 2 H+ + phosphate  (cytosol)
   Genes: BD08_RS08870 or (WP_000207685.1 or BD08_RS06655)

5. dihydoorotic acid dehydrogenase (quinone8), EC 1.3.5.2
   (S)-dihydroorotate + Ubiquinone-8 -> Orotate + Ubiquinol-8  (cytosol)
   Genes: BD08_RS19200

6. Orotidine-5-phosphate pyrophosphate phosphoribosyltransferase, EC 2.4.2.10
   Orotate + 5-Phospho-alpha-D-ribose 1-diphosphate -> Orotidine 5-phosphate + Diphosphate  (cytosol)
   Genes: (WP_000806161.1 or BD08_RS04125) or (BD08_RS11725 or WP_000334220.1)

7. Orotidine-5-Phosphate Decarboxylase, EC 4.1.1.23
   H+ + Orotidine 5-phosphate -> CO2 + UMP  (cytosol)
   Genes: BD08_RS17505 or WP_000176278.1

8. dihydroorotic acid (menaquinone-8), EC 1.3.5.2
   (S)-dihydroorotate + Menaquinone 8 -> Menaquinol 8 + Orotate  (cytosol)
   Genes: BD08_RS19200

9. Uridine Kinase (ATP:Uridine), EC 2.7.1.213, 2.7.1.48
   ATP + Uridine -> ADP + H+ + UMP  (cytosol)
   Genes: BD08_RS13175 or WP_001295424.1 or (BD08_RS08760 or WP_000808376.1)

10. cytidine kinase (dCTP:Cytidine), EC 2.7.1.48
   Cytidine + dCTP -> CMP + dCDP + H+  (cytosol)
   Genes: BD08_RS13175 or (WP_000808376.1 or BD08_RS08760)

11. cytidine kinase (dUTP:Cytidine), EC 2.7.1.48
   Cytidine + dUTP -> CMP + dUDP + H+  (cytosol)
   Genes: BD08_RS13175 or (BD08_RS08760 or WP_000808376.1)

12. cytidine kinase (dATP:Cytidine), EC 2.7.1.48
   Cytidine + dATP -> CMP + dADP + H+  (cytosol)
   Genes: BD08_RS13175 or (BD08_RS08760 or WP_000808376.1)

13. cytidine kinase (dGTP:Cytidine), EC 2.7.1.48
   Cytidine + dGTP -> CMP + dGDP + H+  (cytosol)
   Genes: BD08_RS13175 or (BD08_RS08760 or WP_000808376.1)

14. cytidine kinase (dTTP:Cytidine), EC 2.7.1.48
   Cytidine + dTTP -> CMP + dTDP + H+  (cytosol)
   Genes: BD08_RS13175 or (WP_000808376.1 or BD08_RS08760)

15. uridine kinase (GTP:Uridine), EC 2.7.1.48
   GTP + Uridine -> GDP + H+ + UMP  (cytosol)
   Genes: BD08_RS13175 or WP_001295424.1 or (BD08_RS08760 or WP_000808376.1)

16. uridine kinase (ITP:Uridine), EC 2.7.1.48
   ITP(3-) + Uridine -> H+ + IDP(3-) + UMP  (cytosol)
   Genes: BD08_RS13175 or WP_001295424.1 or (BD08_RS08760 or WP_000808376.1)

17. uridine kinase (UTP:Uridine), EC 2.7.1.48
   Uridine + UTP -> H+ + UDP + UMP  (cytosol)
   Genes: BD08_RS13175 or (BD08_RS08760 or WP_000808376.1)

18. uridine kinase (dCTP:Uridine), EC 2.7.1.48
   dCTP + Uridine -> dCDP + H+ + UMP  (cytosol)
   Genes: BD08_RS13175 or (BD08_RS08760 or WP_000808376.1)

19. uridine kinase (dUTP:Uridine), EC 2.7.1.48
   dUTP + Uridine -> dUDP + H+ + UMP  (cytosol)
   Genes: BD08_RS13175 or (BD08_RS08760 or WP_000808376.1)

20. uridine kinase (dATP:Uridine), EC 2.7.1.48
   dATP + Uridine -> dADP + H+ + UMP  (cytosol)
   Genes: BD08_RS13175 or (BD08_RS08760 or WP_000808376.1)

21. uridine kinase (dGTP:Uridine), EC 2.7.1.48
   dGTP + Uridine -> dGDP + H+ + UMP  (cytosol)
   Genes: BD08_RS13175 or (BD08_RS08760 or WP_000808376.1)

22. uridine kinase (dTTP:Uridine), EC 2.7.1.48
   dTTP + Uridine -> dTDP + H+ + UMP  (cytosol)
   Genes: BD08_RS13175 or (WP_000808376.1 or BD08_RS08760)

23. yUMP synthetase, EC 4.2.1.70
   alpha-D-Ribose 5-phosphate + uracil <-> H2O + Pseudouridine 5-phosphate  (cytosol)
   Genes: (BD08_RS06685 and BD08_RS11695) or ((WP_000846343.1 or BD08_RS18570) and BD08_RS09850 and BD08_RS00045 and BD08_RS12625 and BD08_RS17575 and BD08_RS18275)

Subsystem: Pyrimidine synthesis